Pathway: Metabolic pathways - Malassezia globosa (part 2 of 7)
KEGG pathway mgl01100
Organism: Malassezia globosa (Eukaryotes > Fungi > Basidiomycetes > Malasseziomycetes)
Genes are placed on KEGG's reference pathway by orthology. The organism may not use every step.

## Glycolysis (Embden-Meyerhof pathway), glucose => pyruvate (module M00001, complete in this genome)
1. alpha-D-Glucose <=> alpha-D-Glucose 6-phosphate. ATP + alpha-D-Glucose <=> ADP + alpha-D-Glucose 6-phosphate (R01786, EC 2.7.1.1). Catalysed by hexokinase: MGL_1289.
2. alpha-D-Glucose 6-phosphate <=> D-Fructose 6-phosphate. Reaction R13199 (MGL_0511), as in step 9 of module M00004.
3. D-Fructose 6-phosphate <=> D-Fructose 1,6-bisphosphate. ATP + D-Fructose 6-phosphate <=> ADP + D-Fructose 1,6-bisphosphate (R00756, EC 2.7.1.11). Catalysed by 6-phosphofructokinase 1: MGL_0801.
4. D-Fructose 1,6-bisphosphate <=> Glycerone phosphate + D-Glyceraldehyde 3-phosphate (R01068, EC 4.1.2.13). Catalysed by fructose-bisphosphate aldolase, class II: MGL_2217.
5. Glycerone phosphate <=> D-Glyceraldehyde 3-phosphate. D-Glyceraldehyde 3-phosphate <=> Glycerone phosphate (R01015, EC 5.3.1.1). Catalysed by triosephosphate isomerase (TIM): MGL_0647.
6. D-Glyceraldehyde 3-phosphate <=> 3-Phospho-D-glyceroyl phosphate. D-Glyceraldehyde 3-phosphate + Orthophosphate + NAD+ <=> 3-Phospho-D-glyceroyl phosphate + NADH + H+ (R01061, EC 1.2.1.12). Catalysed by glyceraldehyde 3-phosphate dehydrogenase (phosphorylating): MGL_0961.
7. 3-Phospho-D-glyceroyl phosphate <=> 3-Phospho-D-glycerate. ATP + 3-Phospho-D-glycerate <=> ADP + 3-Phospho-D-glyceroyl phosphate (R01512, EC 2.7.2.3). Catalysed by phosphoglycerate kinase: MGL_4179.
8. 3-Phospho-D-glycerate <=> 2-Phospho-D-glycerate. 2-Phospho-D-glycerate <=> 3-Phospho-D-glycerate (R01518, EC 5.4.2.11). Catalysed by 2,3-bisphosphoglycerate-dependent phosphoglycerate mutase: MGL_0092.
9. 2-Phospho-D-glycerate <=> Phosphoenolpyruvate. 2-Phospho-D-glycerate <=> Phosphoenolpyruvate + H2O (R00658, EC 4.2.1.11). Catalysed by enolase 1/2/3: MGL_1348.
10. Phosphoenolpyruvate <=> Pyruvate. ATP + Pyruvate <=> ADP + Phosphoenolpyruvate (R00200, EC 2.7.1.40). Catalysed by pyruvate kinase: MGL_3294.

## Deoxyribonucleotide biosynthesis, ADP/GDP/CDP/UDP => dATP/dGTP/dCTP/dUTP (module M00053, complete in this genome)
1. ADP <=> dADP. dADP + Thioredoxin disulfide + H2O <=> Thioredoxin + ADP (R02017, EC 1.17.4.1). Catalysed by ribonucleoside-diphosphate reductase subunit M1: MGL_1749; ribonucleoside-diphosphate reductase subunit M2: MGL_1758.
2. dADP <=> dATP. ATP + dADP <=> ADP + dATP (R01137, EC 2.7.4.6). Catalysed by nucleoside-diphosphate kinase: MGL_0082, MGL_0723.
3. New starting compound: GDP <=> dGDP. dGDP + Thioredoxin disulfide + H2O <=> GDP + Thioredoxin (R02019, EC 1.17.4.1). Catalysed by ribonucleoside-diphosphate reductase subunit M1: MGL_1749; ribonucleoside-diphosphate reductase subunit M2: MGL_1758.
4. dGDP <=> dGTP. ATP + dGDP <=> ADP + dGTP (R01857, EC 2.7.4.6). Catalysed by nucleoside-diphosphate kinase: MGL_0082, MGL_0723.
5. New starting compound: CDP <=> dCDP. dCDP + Thioredoxin disulfide + H2O <=> Thioredoxin + CDP (R02024, EC 1.17.4.1). Catalysed by ribonucleoside-diphosphate reductase subunit M1: MGL_1749; ribonucleoside-diphosphate reductase subunit M2: MGL_1758.
6. dCDP <=> dCTP. ATP + dCDP <=> ADP + dCTP (R02326, EC 2.7.4.6). Catalysed by nucleoside-diphosphate kinase: MGL_0082, MGL_0723.
7. New starting compound: UDP <=> dUDP. dUDP + Thioredoxin disulfide + H2O <=> Thioredoxin + UDP (R02018, EC 1.17.4.1). Catalysed by ribonucleoside-diphosphate reductase subunit M1: MGL_1749; ribonucleoside-diphosphate reductase subunit M2: MGL_1758.
8. dUDP <=> dUTP. ATP + dUDP <=> ADP + dUTP (R02331, EC 2.7.4.6). Catalysed by nucleoside-diphosphate kinase: MGL_0082, MGL_0723.

## Gluconeogenesis, oxaloacetate => fructose-6P (module M00003, complete in this genome)
1. Oxaloacetate <=> Phosphoenolpyruvate. ATP + Oxaloacetate <=> ADP + Phosphoenolpyruvate + CO2 (R00341, EC 4.1.1.49). Catalysed by phosphoenolpyruvate carboxykinase (ATP): MGL_1615.
2. Phosphoenolpyruvate <=> 2-Phospho-D-glycerate. Reaction R00658 (MGL_1348), as in step 9 of module M00001.
3. 2-Phospho-D-glycerate <=> 3-Phospho-D-glycerate. Reaction R01518 (MGL_0092), as in step 8 of module M00001.
4. 3-Phospho-D-glycerate <=> 3-Phospho-D-glyceroyl phosphate. Reaction R01512 (MGL_4179), as in step 7 of module M00001.
5. 3-Phospho-D-glyceroyl phosphate <=> D-Glyceraldehyde 3-phosphate. Reaction R01061 (MGL_0961), as in step 6 of module M00001.
6. D-Glyceraldehyde 3-phosphate <=> Glycerone phosphate. Reaction R01015 (MGL_0647), as in step 5 of module M00001.
7. Glycerone phosphate + D-Glyceraldehyde 3-phosphate <=> D-Fructose 1,6-bisphosphate. Reaction R01068 (MGL_2217), as in step 4 of module M00001.
8. D-Fructose 1,6-bisphosphate <=> D-Fructose 6-phosphate. D-Fructose 1,6-bisphosphate + H2O <=> D-Fructose 6-phosphate + Orthophosphate (R00762, EC 3.1.3.11). Catalysed by fructose-1,6-bisphosphatase I: MGL_0335.

## Shikimate pathway, phosphoenolpyruvate + erythrose-4P => chorismate (module M00022, complete in this genome)
1. Phosphoenolpyruvate + D-Erythrose 4-phosphate <=> 2-Dehydro-3-deoxy-D-arabino-heptonate 7-phosphate. Phosphoenolpyruvate + D-Erythrose 4-phosphate + H2O <=> 2-Dehydro-3-deoxy-D-arabino-heptonate 7-phosphate + Orthophosphate (R01826, EC 2.5.1.54). Catalysed by 3-deoxy-7-phosphoheptulonate synthase: MGL_1933, MGL_2901, MGL_3811, MGL_4146.
2. 2-Dehydro-3-deoxy-D-arabino-heptonate 7-phosphate <=> 3-Dehydroquinate. 2-Dehydro-3-deoxy-D-arabino-heptonate 7-phosphate <=> 3-Dehydroquinate + Orthophosphate (R03083, EC 4.2.3.4). Catalysed by pentafunctional AROM polypeptide: MGL_3989.
3. 3-Dehydroquinate <=> 3-Dehydroshikimate. 3-Dehydroquinate <=> 3-Dehydroshikimate + H2O (R03084, EC 4.2.1.10). Catalysed by pentafunctional AROM polypeptide: MGL_3989.
4. 3-Dehydroshikimate <=> Shikimate. Shikimate + NADP+ <=> 3-Dehydroshikimate + NADPH + H+ (R02413, EC 1.1.1.25). Catalysed by pentafunctional AROM polypeptide: MGL_3989.
5. Shikimate <=> Shikimate 3-phosphate. ATP + Shikimate <=> ADP + Shikimate 3-phosphate (R02412, EC 2.7.1.71). Catalysed by pentafunctional AROM polypeptide: MGL_3989.
6. Shikimate 3-phosphate <=> 5-O-(1-Carboxyvinyl)-3-phosphoshikimate. Phosphoenolpyruvate + Shikimate 3-phosphate <=> Orthophosphate + 5-O-(1-Carboxyvinyl)-3-phosphoshikimate (R03460, EC 2.5.1.19). Catalysed by pentafunctional AROM polypeptide: MGL_3989.
7. 5-O-(1-Carboxyvinyl)-3-phosphoshikimate <=> Chorismate. 5-O-(1-Carboxyvinyl)-3-phosphoshikimate <=> Chorismate + Orthophosphate (R01714, EC 4.2.3.5). Catalysed by chorismate synthase: MGL_1168.

## Tryptophan biosynthesis, chorismate => tryptophan (module M00023, complete in this genome)
1. Chorismate <=> Anthranilate. Chorismate + Ammonia <=> Anthranilate + Pyruvate + H2O (R00985, EC 4.1.3.27). Catalysed by anthranilate synthase component I: MGL_0538; anthranilate synthase / indole-3-glycerol phosphate synthase / phosphoribosylanthranilate isomerase: MGL_1954. Alternatively: Chorismate + L-Glutamine <=> Anthranilate + Pyruvate + L-Glutamate (R00986, EC 4.1.3.27). Catalysed by anthranilate synthase component I: MGL_0538; anthranilate synthase / indole-3-glycerol phosphate synthase / phosphoribosylanthranilate isomerase: MGL_1954.
2. Anthranilate <=> N-(5-Phospho-D-ribosyl)anthranilate. N-(5-Phospho-D-ribosyl)anthranilate + Diphosphate <=> Anthranilate + 5-Phospho-alpha-D-ribose 1-diphosphate (R01073, EC 2.4.2.18). Catalysed by anthranilate phosphoribosyltransferase: MGL_1155.
3. N-(5-Phospho-D-ribosyl)anthranilate <=> 1-(2-Carboxyphenylamino)-1-deoxy-D-ribulose 5-phosphate (R03509, EC 5.3.1.24). Catalysed by anthranilate synthase / indole-3-glycerol phosphate synthase / phosphoribosylanthranilate isomerase: MGL_1954.
4. 1-(2-Carboxyphenylamino)-1-deoxy-D-ribulose 5-phosphate <=> Indoleglycerol phosphate. 1-(2-Carboxyphenylamino)-1-deoxy-D-ribulose 5-phosphate <=> Indoleglycerol phosphate + CO2 + H2O (R03508, EC 4.1.1.48). Catalysed by anthranilate synthase / indole-3-glycerol phosphate synthase / phosphoribosylanthranilate isomerase: MGL_1954.
5. Indoleglycerol phosphate <=> L-Tryptophan. L-Serine + Indoleglycerol phosphate <=> L-Tryptophan + D-Glyceraldehyde 3-phosphate + H2O (R02722, EC 4.2.1.20). Catalysed by tryptophan synthase: MGL_0012.

## Glyoxylate cycle (module M00012, complete in this genome)
1. Acetyl-CoA + Oxaloacetate <=> Citrate. Reaction R00351 (MGL_0320), as in step 1 of module M00009.
2. Citrate <=> cis-Aconitate. Reaction R01325 (MGL_4035), as in step 2 of module M00009.
3. cis-Aconitate <=> Isocitrate. Reaction R01900 (MGL_4035), as in step 2 of module M00009.
4. Isocitrate <=> Glyoxylate. Isocitrate <=> Succinate + Glyoxylate (R00479, EC 4.1.3.1). Catalysed by isocitrate/methylisocitrate lyase: MGL_0642, MGL_3419.
5. Acetyl-CoA + Glyoxylate <=> (S)-Malate. (S)-Malate + CoA <=> Acetyl-CoA + H2O + Glyoxylate (R00472, EC 2.3.3.9). Catalysed by malate synthase: MGL_1342.
6. (S)-Malate <=> Oxaloacetate. Reaction R00342 (MGL_2703, MGL_3809), as in step 10 of module M00009.

## Threonine biosynthesis, aspartate => homoserine => threonine (module M00018, complete in this genome)
1. L-Aspartate <=> 4-Phospho-L-aspartate. ATP + L-Aspartate <=> ADP + 4-Phospho-L-aspartate (R00480, EC 2.7.2.4). Catalysed by aspartate kinase: MGL_4205.
2. 4-Phospho-L-aspartate <=> L-Aspartate 4-semialdehyde. L-Aspartate 4-semialdehyde + Orthophosphate + NADP+ <=> 4-Phospho-L-aspartate + NADPH + H+ (R02291, EC 1.2.1.11). Catalysed by aspartate-semialdehyde dehydrogenase: MGL_3740.
3. L-Aspartate 4-semialdehyde <=> L-Homoserine. L-Homoserine + NAD+ <=> L-Aspartate 4-semialdehyde + NADH + H+ (R01773, EC 1.1.1.3). Catalysed by homoserine dehydrogenase: MGL_2414. Alternatively: L-Homoserine + NADP+ <=> L-Aspartate 4-semialdehyde + NADPH + H+ (R01775, EC 1.1.1.3). Catalysed by homoserine dehydrogenase: MGL_2414.
4. L-Homoserine <=> O-Phospho-L-homoserine. ATP + L-Homoserine <=> ADP + O-Phospho-L-homoserine (R01771, EC 2.7.1.39). Catalysed by homoserine kinase: MGL_3519.
5. O-Phospho-L-homoserine <=> L-Threonine. O-Phospho-L-homoserine + H2O <=> L-Threonine + Orthophosphate (R01466, EC 4.2.3.1). Catalysed by threonine synthase: MGL_4122.

## Pyrimidine deoxyribonucleotide biosynthesis, UDP => dTTP (module M00938, complete in this genome)
1. UDP <=> dUDP. Reaction R02018 (MGL_1749, MGL_1758), as in step 7 of module M00053.
2. dUDP <=> dUTP. Reaction R02331 (MGL_0082, MGL_0723), as in step 8 of module M00053.
3. dUTP <=> dUMP. dUTP + H2O <=> dUMP + Diphosphate (R02100, EC 3.6.1.23). Catalysed by dUTP diphosphatase: MGL_3997.
4. dUMP <=> dTMP. dUMP + 5,10-Methylenetetrahydrofolate <=> Dihydrofolate + dTMP (R02101, EC 2.1.1.45). Catalysed by thymidylate synthase: MGL_2153.
5. dTMP <=> dTDP. ATP + dTMP <=> ADP + dTDP (R02094, EC 2.7.4.9). Catalysed by dTMP kinase: MGL_2203.
6. dTDP <=> dTTP. ATP + dTDP <=> ADP + dTTP (R02093, EC 2.7.4.6). Catalysed by nucleoside-diphosphate kinase: MGL_0082, MGL_0723.

## Ornithine biosynthesis, glutamate => ornithine (module M00028, complete in this genome)
1. L-Glutamate <=> N-Acetyl-L-glutamate. Acetyl-CoA + L-Glutamate <=> CoA + N-Acetyl-L-glutamate (R00259, EC 2.3.1.1). Catalysed by amino-acid N-acetyltransferase: MGL_0667; glutamate N-acetyltransferase / amino-acid N-acetyltransferase: MGL_3505.
2. N-Acetyl-L-glutamate <=> N-Acetyl-L-glutamate 5-phosphate. ATP + N-Acetyl-L-glutamate <=> ADP + N-Acetyl-L-glutamate 5-phosphate (R02649, EC 2.7.2.8). Catalysed by N-acetyl-gamma-glutamyl-phosphate reductase / acetylglutamate kinase: MGL_0098.
3. N-Acetyl-L-glutamate 5-phosphate <=> N-Acetyl-L-glutamate 5-semialdehyde. N-Acetyl-L-glutamate 5-semialdehyde + Orthophosphate + NADP+ <=> N-Acetyl-L-glutamate 5-phosphate + NADPH + H+ (R03443, EC 1.2.1.38). Catalysed by N-acetyl-gamma-glutamyl-phosphate reductase / acetylglutamate kinase: MGL_0098.
4. N-Acetyl-L-glutamate 5-semialdehyde <=> N-Acetylornithine. N-Acetylornithine + 2-Oxoglutarate <=> N-Acetyl-L-glutamate 5-semialdehyde + L-Glutamate (R02283, EC 2.6.1.11). Catalysed by acetylornithine aminotransferase: MGL_2460.
5. N-Acetylornithine <=> L-Ornithine. N-Acetylornithine + L-Glutamate <=> L-Ornithine + N-Acetyl-L-glutamate (R02282, EC 2.3.1.35). Catalysed by glutamate N-acetyltransferase / amino-acid N-acetyltransferase: MGL_3505.

## Guanine ribonucleotide biosynthesis, IMP => GDP,GTP (module M00050, complete in this genome)
1. IMP <=> Xanthosine 5'-phosphate. IMP + NAD+ + H2O <=> Xanthosine 5'-phosphate + NADH + H+ (R01130, EC 1.1.1.205). Catalysed by IMP dehydrogenase: MGL_2318.
2. Xanthosine 5'-phosphate <=> GMP. ATP + Xanthosine 5'-phosphate + Ammonia <=> AMP + Diphosphate + GMP (R01230, EC 6.3.5.2). Catalysed by GMP synthase (glutamine-hydrolysing): MGL_0524. Alternatively: ATP + Xanthosine 5'-phosphate + L-Glutamine + H2O <=> AMP + Diphosphate + GMP + L-Glutamate (R01231, EC 6.3.5.2). Catalysed by GMP synthase (glutamine-hydrolysing): MGL_0524.
3. GMP <=> GDP. ATP + GMP <=> ADP + GDP (R00332, EC 2.7.4.8). Catalysed by guanylate kinase: MGL_2854.
4. GDP <=> GTP. ATP + GDP <=> ADP + GTP (R00330, EC 2.7.4.6). Catalysed by nucleoside-diphosphate kinase: MGL_0082, MGL_0723.

## Pyrimidine ribonucleotide biosynthesis, UMP => UDP/UTP,CDP/CTP (module M00052, complete in this genome)
1. UMP <=> UDP. ATP + UMP <=> ADP + UDP (R00158, EC 2.7.4.14). Catalysed by UMP-CMP kinase: MGL_3976.
2. UDP <=> UTP. ATP + UDP <=> ADP + UTP (R00156, EC 2.7.4.6). Catalysed by nucleoside-diphosphate kinase: MGL_0082, MGL_0723.
3. UTP <=> CTP. ATP + UTP + Ammonia <=> ADP + Orthophosphate + CTP (R00571, EC 6.3.4.2). Catalysed by CTP synthase: MGL_3450. Alternatively: ATP + UTP + L-Glutamine + H2O <=> ADP + Orthophosphate + CTP + L-Glutamate (R00573, EC 6.3.4.2). Catalysed by CTP synthase: MGL_3450.
4. CTP <=> CDP. ATP + CDP <=> ADP + CTP (R00570, EC 2.7.4.6). Catalysed by nucleoside-diphosphate kinase: MGL_0082, MGL_0723.

## C1-unit interconversion, eukaryotes (module M00141, complete in this genome)
1. Tetrahydrofolate <=> 5,10-Methylenetetrahydrofolate. 5,10-Methylenetetrahydrofolate + Glycine + H2O <=> Tetrahydrofolate + L-Serine (R00945, EC 2.1.2.1). Catalysed by glycine hydroxymethyltransferase: MGL_3538.
2. 5,10-Methylenetetrahydrofolate <=> 5,10-Methenyltetrahydrofolate. 5,10-Methylenetetrahydrofolate + NADP+ <=> 5,10-Methenyltetrahydrofolate + NADPH (R01220, EC 1.5.1.5). Catalysed by methylenetetrahydrofolate dehydrogenase (NADP+) / methenyltetrahydrofolate cyclohydrolase / formyltetrahydrofolate synthetase: MGL_2903. Alternatively: 5,10-Methylenetetrahydrofolate + NAD+ <=> 5,10-Methenyltetrahydrofolate + NADH (R01218, EC 1.5.1.15). Catalysed by methylenetetrahydrofolate dehydrogenase (NAD+): MGL_3825.
3. 5,10-Methenyltetrahydrofolate <=> 10-Formyltetrahydrofolate. 5,10-Methenyltetrahydrofolate + H2O <=> 10-Formyltetrahydrofolate + H+ (R01655, EC 3.5.4.9). Catalysed by methylenetetrahydrofolate dehydrogenase (NADP+) / methenyltetrahydrofolate cyclohydrolase / formyltetrahydrofolate synthetase: MGL_2903.
4. 10-Formyltetrahydrofolate <=> Tetrahydrofolate. Tetrahydrofolate + Formate + ATP <=> ADP + Orthophosphate + 10-Formyltetrahydrofolate (R00943, EC 6.3.4.3). Catalysed by methylenetetrahydrofolate dehydrogenase (NADP+) / methenyltetrahydrofolate cyclohydrolase / formyltetrahydrofolate synthetase: MGL_2903.

## Biotin biosynthesis, pimeloyl-ACP/CoA => biotin (module M00123, complete in this genome)
1. Pimeloyl-[acyl-carrier protein] <=> 8-Amino-7-oxononanoate. Pimeloyl-[acyl-carrier protein] + L-Alanine <=> 8-Amino-7-oxononanoate + Acyl-carrier protein + CO2 (R10124, EC 2.3.1.47). Catalysed by 8-amino-7-oxononanoate synthase: MGL_3644.
2. New starting compound: Pimeloyl-CoA <=> 8-Amino-7-oxononanoate. Pimeloyl-CoA + L-Alanine <=> 8-Amino-7-oxononanoate + CoA + CO2 (R03210, EC 2.3.1.47). Catalysed by 8-amino-7-oxononanoate synthase: MGL_3644.
3. 8-Amino-7-oxononanoate <=> 7,8-Diaminononanoate. S-Adenosyl-L-methionine + 8-Amino-7-oxononanoate <=> S-Adenosyl-4-methylthio-2-oxobutanoate + 7,8-Diaminononanoate (R03231, EC 2.6.1.62). Catalysed by bifunctional dethiobiotin synthetase / spermidine---8-amino-7-oxononanoate transaminase: MGL_3585.
4. 7,8-Diaminononanoate <=> Dethiobiotin. ATP + 7,8-Diaminononanoate + CO2 <=> ADP + Orthophosphate + Dethiobiotin (R03182, EC 6.3.3.3). Catalysed by bifunctional dethiobiotin synthetase / spermidine---8-amino-7-oxononanoate transaminase: MGL_3585.
5. Dethiobiotin <=> Biotin. Dethiobiotin + Sulfur donor + 2 S-Adenosyl-L-methionine + 2 e- + 2 H+ <=> Biotin + 2 L-Methionine + 2 5'-Deoxyadenosine (R01078, EC 2.8.1.6). Catalysed by biotin synthase: MGL_1037.

## Thiamine biosynthesis, pyridoxal-5P => TMP/thiamine/TPP (module M00898, complete in this genome)
1. Glycine + NAD+ <=> ADP-5-ethyl-4-methylthiazole-2-carboxylate. NAD+ + Glycine + [Protein]-L-cysteine <=> ADP-5-ethyl-4-methylthiazole-2-carboxylate + Nicotinamide + [Protein]-dehydroalanine + 3 H2O (R10685, EC 2.4.2.60). Catalysed by cysteine-dependent adenosine diphosphate thiazole synthase: MGL_1314.
2. ADP-5-ethyl-4-methylthiazole-2-carboxylate <=> 2-(2-Carboxy-4-methylthiazol-5-yl)ethyl phosphate. Reaction R10711. No gene is listed for this step.
3. New starting compound: Pyridoxal phosphate <=> 4-Amino-2-methyl-5-(phosphooxymethyl)pyrimidine. Pyridoxal phosphate + L-Histidine <=> 4-Amino-2-methyl-5-(phosphooxymethyl)pyrimidine (R10686). Catalysed by pyrimidine precursor biosynthesis enzyme: MGL_1313.
4. 4-Amino-2-methyl-5-(phosphooxymethyl)pyrimidine <=> 4-Amino-5-hydroxymethyl-2-methylpyrimidine diphosphate. ATP + 4-Amino-2-methyl-5-(phosphooxymethyl)pyrimidine <=> ADP + 4-Amino-5-hydroxymethyl-2-methylpyrimidine diphosphate (R04509, EC 2.7.4.7). Catalysed by hydroxymethylpyrimidine/phosphomethylpyrimidine kinase / thiaminase: MGL_1338.
5. 4-Amino-5-hydroxymethyl-2-methylpyrimidine diphosphate + 2-(2-Carboxy-4-methylthiazol-5-yl)ethyl phosphate <=> Thiamin monophosphate. 4-Amino-5-hydroxymethyl-2-methylpyrimidine diphosphate + 2-(2-Carboxy-4-methylthiazol-5-yl)ethyl phosphate <=> Thiamin monophosphate + Diphosphate + CO2 (R10712, EC 2.5.1.3). Catalysed by thiamine-phosphate diphosphorylase / hydroxyethylthiazole kinase: MGL_0253.
6. Thiamin monophosphate <=> Thiamine. Reaction R02135. No gene is listed for this step.
7. Thiamine <=> Thiamin diphosphate. ATP + Thiamine <=> AMP + Thiamin diphosphate (R00619, EC 2.7.6.2). Catalysed by thiamine pyrophosphokinase: MGL_2385.

## GABA (gamma-Aminobutyrate) shunt (module M00027, complete in this genome)
1. L-Glutamate <=> 4-Aminobutanoate. L-Glutamate <=> 4-Aminobutanoate + CO2 (R00261, EC 4.1.1.15). Catalysed by glutamate decarboxylase: MGL_2935, MGL_4226.
2. 4-Aminobutanoate <=> Succinate semialdehyde. 4-Aminobutanoate + 2-Oxoglutarate <=> Succinate semialdehyde + L-Glutamate (R01648, EC 2.6.1.19). Catalysed by 4-aminobutyrate aminotransferase: MGL_2651.
3. Succinate semialdehyde <=> Succinate. Succinate semialdehyde + NAD+ + H2O <=> Succinate + NADH + H+ (R00713, EC 1.2.1.16). Catalysed by succinate-semialdehyde dehydrogenase / glutarate-semialdehyde dehydrogenase: MGL_2098. Alternatively: Succinate semialdehyde + NADP+ + H2O <=> Succinate + NADPH + H+ (R00714, EC 1.2.1.16, 1.2.1.79). Catalysed by succinate-semialdehyde dehydrogenase / glutarate-semialdehyde dehydrogenase: MGL_2098.

## Adenine ribonucleotide biosynthesis, IMP => ADP,ATP (module M00049, complete in this genome)
1. IMP <=> N6-(1,2-Dicarboxyethyl)-AMP. GTP + IMP + L-Aspartate <=> GDP + Orthophosphate + N6-(1,2-Dicarboxyethyl)-AMP (R01135, EC 6.3.4.4). Catalysed by adenylosuccinate synthase: MGL_2020.
2. N6-(1,2-Dicarboxyethyl)-AMP <=> AMP. N6-(1,2-Dicarboxyethyl)-AMP <=> Fumarate + AMP (R01083, EC 4.3.2.2). Catalysed by adenylosuccinate lyase: MGL_2366.
3. AMP => ADP. ATP + AMP <=> 2 ADP (R00127, EC 2.7.4.3). Catalysed by adenylate kinase: MGL_0573; adenylate kinase: MGL_0849. Alternatively: Nucleoside triphosphate + AMP <=> NDP + ADP (R00333, EC 2.7.4.10). Catalysed by nucleoside-triphosphate--adenylate kinase: MGL_0541.
4. ADP <=> ATP. ATP + NDP <=> ADP + Nucleoside triphosphate (R00331, EC 2.7.4.6). Catalysed by nucleoside-diphosphate kinase: MGL_0082, MGL_0723.

## Lysine biosynthesis, 2-oxoglutarate => 2-oxoadipate (module M00433, complete in this genome)
1. 2-Oxoglutarate + Acetyl-CoA <=> (R)-2-Hydroxybutane-1,2,4-tricarboxylate. Acetyl-CoA + H2O + 2-Oxoglutarate <=> (R)-2-Hydroxybutane-1,2,4-tricarboxylate + CoA (R00271, EC 2.3.3.14). Catalysed by homocitrate synthase: MGL_3987.
2. (R)-2-Hydroxybutane-1,2,4-tricarboxylate <=> (Z)-But-1-ene-1,2,4-tricarboxylate. (R)-2-Hydroxybutane-1,2,4-tricarboxylate <=> (Z)-But-1-ene-1,2,4-tricarboxylate + H2O (R03444, EC 4.2.1.-). Catalysed by homoaconitase: MGL_0395.
3. (Z)-But-1-ene-1,2,4-tricarboxylate <=> Homoisocitrate. Homoisocitrate <=> (Z)-But-1-ene-1,2,4-tricarboxylate + H2O (R04371, EC 4.2.1.36). Catalysed by homoaconitate hydratase: MGL_3298.
4. Homoisocitrate <=> 2-Oxoadipate. Homoisocitrate + NAD+ <=> 2-Oxoadipate + CO2 + NADH + H+ (R01934, EC 1.1.1.87). Catalysed by homoisocitrate dehydrogenase: MGL_3003.

## Assimilatory sulfate reduction, sulfate => H2S (module M00176, complete in this genome)
1. Sulfate <=> Adenylyl sulfate. ATP + Sulfate <=> Diphosphate + Adenylyl sulfate (R00529, EC 2.7.7.4). Catalysed by sulfate adenylyltransferase: MGL_1619.
2. Adenylyl sulfate <=> 3'-Phosphoadenylyl sulfate. ATP + Adenylyl sulfate <=> ADP + 3'-Phosphoadenylyl sulfate (R00509, EC 2.7.1.25). Catalysed by adenylylsulfate kinase: MGL_0190.
3. 3'-Phosphoadenylyl sulfate <=> Sulfite. Thioredoxin + 3'-Phosphoadenylyl sulfate <=> Thioredoxin disulfide + Sulfite + Adenosine 3',5'-bisphosphate (R02021, EC 1.8.4.8). Catalysed by phosphoadenosine phosphosulfate reductase: MGL_4039.
4. Sulfite <=> Hydrogen sulfide. Hydrogen sulfide + 3 NADP+ + 3 H2O <=> Sulfite + 3 NADPH + 3 H+ (R00858, EC 1.8.1.2). Catalysed by sulfite reductase (NADPH) flavoprotein alpha-component: MGL_3047; sulfite reductase (NADPH) hemoprotein beta-component: MGL_0080.

## Glycine cleavage system (module M00621, complete in this genome)
1. Glycine + Lipoylprotein <=> [Protein]-S8-aminomethyldihydrolipoyllysine + CO2 (R03425, EC 1.4.4.2). Catalysed by glycine cleavage system P protein (glycine dehydrogenase): MGL_1290.
2. [Protein]-S8-aminomethyldihydrolipoyllysine + Tetrahydrofolate <=> Dihydrolipoylprotein + 5,10-Methylenetetrahydrofolate + Ammonia (R04125, EC 2.1.2.10). Catalysed by glycine cleavage system T protein (aminomethyltransferase): MGL_3658.
3. Dihydrolipoylprotein <=> Lipoylprotein. Dihydrolipoylprotein + NAD+ <=> Lipoylprotein + NADH + H+ (R03815, EC 1.8.1.4). Catalysed by dihydrolipoyl dehydrogenase: MGL_0980.
4. From the substrate of step 2: Glycine + Tetrahydrofolate <=> Ammonia + 5,10-Methylenetetrahydrofolate. Glycine + Tetrahydrofolate + NAD+ <=> 5,10-Methylenetetrahydrofolate + Ammonia + CO2 + NADH + H+ (R01221, EC 1.4.1.27). Catalysed by glycine cleavage system P protein (glycine dehydrogenase): MGL_1290; dihydrolipoyl dehydrogenase: MGL_0980; glycine cleavage system T protein (aminomethyltransferase): MGL_3658; glycine cleavage system H protein: MGL_1768.

## Leucine biosynthesis, 2-oxoisovalerate => 2-oxoisocaproate (module M00432, complete in this genome)
1. 3-Methyl-2-oxobutanoic acid + Acetyl-CoA <=> alpha-Isopropylmalate. alpha-Isopropylmalate + CoA <=> Acetyl-CoA + 3-Methyl-2-oxobutanoic acid + H2O (R01213, EC 2.3.3.13). Catalysed by 2-isopropylmalate synthase: MGL_1091.
2. alpha-Isopropylmalate => (2R,3S)-3-Isopropylmalate. alpha-Isopropylmalate <=> 2-Isopropylmaleate + H2O (R03968, EC 4.2.1.33). Catalysed by 3-isopropylmalate dehydratase: MGL_1144. Then: (2R,3S)-3-Isopropylmalate <=> 2-Isopropylmaleate + H2O (R04001, EC 4.2.1.33). Catalysed by 3-isopropylmalate dehydratase: MGL_1144.
3. (2R,3S)-3-Isopropylmalate <=> 4-Methyl-2-oxopentanoate. (2R,3S)-3-Isopropylmalate + NAD+ <=> (2S)-2-Isopropyl-3-oxosuccinate + NADH + H+ (R04426, EC 1.1.1.85). Catalysed by 3-isopropylmalate dehydrogenase: MGL_0905. Then: 4-Methyl-2-oxopentanoate + CO2 <=> (2S)-2-Isopropyl-3-oxosuccinate (R01652). Non-enzymatic.

## C10-C20 isoprenoid biosynthesis, non-plant eukaryotes (module M00367, complete in this genome)
1. Dimethylallyl diphosphate + Isopentenyl diphosphate <=> Geranyl diphosphate. Dimethylallyl diphosphate + Isopentenyl diphosphate <=> Diphosphate + Geranyl diphosphate (R01658, EC 2.5.1.1). Catalysed by farnesyl diphosphate synthase: MGL_0638; geranylgeranyl diphosphate synthase, type III: MGL_3268.
2. Geranyl diphosphate + Isopentenyl diphosphate <=> trans,trans-Farnesyl diphosphate. Geranyl diphosphate + Isopentenyl diphosphate <=> Diphosphate + trans,trans-Farnesyl diphosphate (R02003, EC 2.5.1.10). Catalysed by farnesyl diphosphate synthase: MGL_0638; geranylgeranyl diphosphate synthase, type III: MGL_3268.
3. trans,trans-Farnesyl diphosphate + Isopentenyl diphosphate <=> Geranylgeranyl diphosphate. trans,trans-Farnesyl diphosphate + Isopentenyl diphosphate <=> Diphosphate + Geranylgeranyl diphosphate (R02061, EC 2.5.1.29). Catalysed by geranylgeranyl diphosphate synthase, type III: MGL_3268.

## Proline biosynthesis, glutamate => proline (module M00015, complete in this genome)
1. L-Glutamate <=> L-Glutamyl 5-phosphate. ATP + L-Glutamate <=> ADP + L-Glutamyl 5-phosphate (R00239, EC 2.7.2.11). Catalysed by glutamate 5-kinase: MGL_2243.
2. L-Glutamyl 5-phosphate <=> L-Glutamate 5-semialdehyde. L-Glutamate 5-semialdehyde + Orthophosphate + NADP+ <=> L-Glutamyl 5-phosphate + NADPH + H+ (R03313, EC 1.2.1.41). Catalysed by glutamate-5-semialdehyde dehydrogenase: MGL_0159.
3. L-Glutamate 5-semialdehyde <=> (S)-1-Pyrroline-5-carboxylate. L-Glutamate 5-semialdehyde <=> (S)-1-Pyrroline-5-carboxylate + H2O (R03314). Non-enzymatic.
4. (S)-1-Pyrroline-5-carboxylate <=> L-Proline. L-Proline + NADP+ <=> (S)-1-Pyrroline-5-carboxylate + NADPH + H+ (R01251, EC 1.5.1.2). Catalysed by pyrroline-5-carboxylate reductase: MGL_1063.

## Acylglycerol degradation (module M00098, complete in this genome)
1. Triacylglycerol <=> 1,2-Diacyl-sn-glycerol. Triacylglycerol + H2O <=> 1,2-Diacyl-sn-glycerol + Fatty acid (R02250, EC 3.1.1.3). Catalysed by triacylglycerol lipase: MGL_4063; lipase ATG15: MGL_1769.
2. 1,2-Diacyl-sn-glycerol <=> 1-Acylglycerol. 1,2-Diacyl-sn-glycerol + H2O <=> 1-Acylglycerol + Fatty acid (R02687, EC 3.1.1.3). Catalysed by triacylglycerol lipase: MGL_4063; lipase ATG15: MGL_1769.
3. 1-Acylglycerol <=> Glycerol. 1-Acylglycerol + H2O <=> Glycerol + Fatty acid (R01351, EC 3.1.1.23). Catalysed by acylglycerol lipase: MGL_3513.

## UDP-Glc biosynthesis, Glc => UDP-Glc (module M00549, complete in this genome)
1. alpha-D-Glucose <=> alpha-D-Glucose 6-phosphate. Reaction R01786 (MGL_1289), as in step 1 of module M00001.
2. alpha-D-Glucose 6-phosphate <=> D-Glucose 1-phosphate. D-Glucose 1-phosphate <=> alpha-D-Glucose 6-phosphate (R00959, EC 5.4.2.2). Catalysed by phosphoglucomutase: MGL_1163.
3. D-Glucose 1-phosphate <=> UDP-glucose. UTP + D-Glucose 1-phosphate <=> Diphosphate + UDP-glucose (R00289, EC 2.7.7.9). Catalysed by UTP--glucose-1-phosphate uridylyltransferase: MGL_1459.

## Phosphatidylcholine (PC) biosynthesis, PE => PC (module M00091, complete in this genome)
1. Phosphatidylethanolamine <=> Phosphatidyl-N-methylethanolamine. S-Adenosyl-L-methionine + Phosphatidylethanolamine <=> S-Adenosyl-L-homocysteine + Phosphatidyl-N-methylethanolamine (R02056, EC 2.1.1.17). Catalysed by phosphatidylethanolamine/phosphatidyl-N-methylethanolamine N-methyltransferase: MGL_0956; phosphatidylethanolamine N-methyltransferase: MGL_0093.
2. Phosphatidyl-N-methylethanolamine <=> Phosphatidyl-N-dimethylethanolamine. S-Adenosyl-L-methionine + Phosphatidyl-N-methylethanolamine <=> S-Adenosyl-L-homocysteine + Phosphatidyl-N-dimethylethanolamine (R03424, EC 2.1.1.71). Catalysed by phosphatidylethanolamine/phosphatidyl-N-methylethanolamine N-methyltransferase: MGL_0956.
3. Phosphatidyl-N-dimethylethanolamine <=> Phosphatidylcholine. S-Adenosyl-L-methionine + Phosphatidyl-N-dimethylethanolamine <=> S-Adenosyl-L-homocysteine + Phosphatidylcholine (R01320, EC 2.1.1.71). Catalysed by phosphatidylethanolamine/phosphatidyl-N-methylethanolamine N-methyltransferase: MGL_0956.

## Phosphatidylethanolamine (PE) biosynthesis, PA => PS => PE (module M00093, complete in this genome)
1. Phosphatidate <=> CDP-diacylglycerol. CTP + Phosphatidate <=> Diphosphate + CDP-diacylglycerol (R01799, EC 2.7.7.41). Catalysed by phosphatidate cytidylyltransferase: MGL_0213.
2. CDP-diacylglycerol <=> Phosphatidylserine. CDP-diacylglycerol + L-Serine <=> CMP + Phosphatidylserine (R01800, EC 2.7.8.8). Catalysed by CDP-diacylglycerol---serine O-phosphatidyltransferase: MGL_2439.
3. Phosphatidylserine <=> Phosphatidylethanolamine. Phosphatidylserine <=> Phosphatidylethanolamine + CO2 (R02055, EC 4.1.1.65). Catalysed by phosphatidylserine decarboxylase: MGL_0226, MGL_3742.

## Arginine biosynthesis, ornithine => arginine (module M00844, complete in this genome)
1. Carbamoyl phosphate + L-Ornithine <=> L-Citrulline. Carbamoyl phosphate + L-Ornithine <=> Orthophosphate + L-Citrulline (R01398, EC 2.1.3.3). Catalysed by ornithine carbamoyltransferase: MGL_0720.
2. L-Citrulline + L-Aspartate <=> N-(L-Arginino)succinate. ATP + L-Citrulline + L-Aspartate <=> AMP + Diphosphate + N-(L-Arginino)succinate (R01954, EC 6.3.4.5). Catalysed by argininosuccinate synthase: MGL_1843.
3. N-(L-Arginino)succinate <=> L-Arginine + Fumarate. N-(L-Arginino)succinate <=> Fumarate + L-Arginine (R01086, EC 4.3.2.1). Catalysed by argininosuccinate lyase: MGL_3819.

## GDP-Man biosynthesis, Man => GDP-Man (module M01015, complete in this genome)
1. D-Mannose <=> D-Mannose 6-phosphate. ATP + D-Mannose <=> ADP + D-Mannose 6-phosphate (R01326, EC 2.7.1.1). Catalysed by hexokinase: MGL_1289.
2. D-Mannose 6-phosphate <=> D-Mannose 1-phosphate (R01818, EC 5.4.2.8). Catalysed by phosphomannomutase: MGL_1880.
3. D-Mannose 1-phosphate <=> GDP-mannose. GTP + D-Mannose 1-phosphate <=> Diphosphate + GDP-mannose (R00885, EC 2.7.7.13). Catalysed by mannose-1-phosphate guanylyltransferase: MGL_0079.

## Polyamine biosynthesis, arginine => ornithine => putrescine (module M00134, complete in this genome)
1. L-Arginine <=> L-Ornithine. L-Arginine + H2O <=> L-Ornithine + Urea (R00551, EC 3.5.3.1). Catalysed by arginase: MGL_2111.
